KBase model GCF_000012505.1: Inorganic Ion Transport and Metabolism
Organism: Synechococcus sp. CC9902
6 reactions and 10 genes.
The model file names no subsystems; reactions are grouped by the subsystem or pathway that their identifiers have in BiGG, VMH, KEGG or MetaCyc, so a group may be only a fragment of its pathway.

- H+ [extracellular space] + Nitrite [extracellular space] <-> H+ [cytosol] + Nitrite [cytosol]. nitrite transport in via proton symport, reversible, encoded by SYNCC9902_RS11510.
- H2O [cytosol] + ATP [cytosol] + Cd2+ [cytosol] -> ADP [cytosol] + Phosphate [cytosol] + H+ [cytosol] + Cd2+ [extracellular space]. Cadmium-translocating P-type ATPase (EC 3.6.3.3, 3.6.3.46, 3.A.3.-.-), encoded by SYNCC9902_RS01505.
- H2O [cytosol] + ATP [cytosol] + Phosphate [extracellular space] <-> ADP [cytosol] + 2 Phosphate [cytosol] + H+ [cytosol]. phosphate-transporting ATPase (EC 3.6.3.27, 3.A.1.7.-, 7.3.2.1), encoded by SYNCC9902_RS05460 and SYNCC9902_RS06590 and SYNCC9902_RS05465 and SYNCC9902_RS05470.
- H2O [cytosol] + ATP [cytosol] + Zn2+ [extracellular space] -> ADP [cytosol] + Phosphate [cytosol] + Zn2+ [cytosol] + H+ [cytosol]. zinc transport via ABC system (EC 3.A.1.15.-, 7.2.2.s), encoded by SYNCC9902_RS06850 and SYNCC9902_RS06855 and SYNCC9902_RS06845 and SYNCC9902_RS06840.
- H2O [cytosol] + ATP [cytosol] + fe3 [extracellular space] -> ADP [cytosol] + Phosphate [cytosol] + H+ [cytosol] + fe3 [cytosol]. ATP phosphohydrolase (ferric-ion-transporting) (EC 3.6.3.30, 7.2.2.e), no gene assigned.
- H2O [cytosol] + ATP [cytosol] + Hg2+ [cytosol] -> ADP [cytosol] + Phosphate [cytosol] + H+ [cytosol] + Hg2+ [extracellular space]. Mercury (Hg+2) ABC transporter, encoded by SYNCC9902_RS01505.